One subsystem of CP053697 (sDiegoMart/coralme), a genome-scale metabolic model of an organism or community that the file does not name: 10 reactions and 16 genes.
The model file names no subsystems; reactions are grouped by the subsystem or pathway that their identifiers have in BiGG, VMH, KEGG or MetaCyc, so a group may be only a fragment of its pathway.

- ATP + Adenosine 5'-phosphosulfate → ADP + H+ + 3'-Phosphoadenylyl sulfate in the cytosol. Adenylyl-sulfate kinase (EC 2.7.1.25, 2.7.7.4), encoded by G_PA14_57720 and G_PA14_57710. Rhea 24152, 24153; KEGG R00509; MetaNetX MNXR95159.
- 3'-Phosphoadenylyl sulfate + Reduced thioredoxin → 2 H+ + Adenosine 3',5'-bisphosphate + Sulfite + Oxidized thioredoxin in the cytosol. Phosphoadenylyl-sulfate reductase (thioredoxin) (EC 1.8.4.8), encoded by (G_PA14_41840 and G_PA14_11340) or (G_PA14_41840 and G_PA14_69200). KEGG R02021; MetaNetX MNXR102376.
- H2O + Adenosine 3',5'-bisphosphate → Phosphate + AMP in the cytosol. 3',5'-bisphosphate nucleotidase (EC 3.1.3.7, 3.1.3.97), encoded by G_PA14_68370. Rhea 10040, 10041; KEGG R00188; MetaNetX MNXR96321.
- 5 H+ + 3 NADPH + Sulfite → 3 H2O + 3 NADP+ + Hydrogen sulfide in the cytosol. Sulfite reductase (NADPH2) (EC 1.8.1.2), encoded by G_PA14_10550 or G_PA14_40770 or G_PA14_58560. Rhea 13801, 13802; KEGG R00858; MetaNetX MNXR104650.
- O-Acetyl-L-serine + Hydrogen sulfide → H+ + L-Cysteine + Acetate in the cytosol. Cysteine synthase (EC 2.5.1.47, 2.5.1.65), encoded by G_PA14_29110 or G_PA14_52210 or G_PA14_50660. Rhea 14829, 14830; KEGG R00897; MetaNetX MNXR97007.
- 3'-Phosphoadenylyl sulfate + Glutaredoxin (reduced) → 2 H+ + Adenosine 3',5'-bisphosphate + Sulfite + Glutaredoxin (oxidized) in the cytosol. Phosphoadenylyl-sulfate reductase (glutaredoxin) (EC 1.8.4.8), encoded by G_PA14_41840 and G_PA14_67740. MetaNetX MNXR102377.
- H2O + Cys-Gly → L-Cysteine + Glycine in the cytosol. Alanyl aminopeptidase (cys-gly) (EC 3.4.11.1, 3.4.11.2, 3.4.11.23, 3.4.13.-, 3.4.13.18), encoded by G_PA14_24270 or G_PA14_14470. Rhea 28783, 28784; KEGG R00899; MetaNetX MNXR95828.
- Acetyl-CoA + L-Serine ⇌ CoA + O-Acetyl-L-serine in the cytosol. Serine O-acetyltransferase (EC 2.3.1.30), encoded by G_PA14_14700. Rhea 24560, 24561; KEGG R00586; MetaNetX MNXR104275.
- O-Acetyl-L-serine + Thiosulfate → Acetate + S-Sulfo-L-cysteine in the cytosol. O-acetyl-L-serine sulfhydrylase (EC 2.5.1.47), encoded by G_PA14_52210. Rhea 30891, 30892; KEGG R03132; MetaNetX MNXR95415.
- S-Sulfo-L-cysteine + 2 Reduced glutathione → H+ + Sulfite + L-Cysteine + Oxidized glutathione in the cytosol. S-sulfo-L-cysteine sulfite lyase, no gene assigned. MetaNetX MNXR104299.

Genes: G_PA14_57720, G_PA14_57710, G_PA14_24270, G_PA14_14470, G_PA14_68370, G_PA14_29110, G_PA14_52210, G_PA14_50660, G_PA14_41840, G_PA14_11340, G_PA14_69200, G_PA14_67740, G_PA14_14700, G_PA14_10550, G_PA14_40770, G_PA14_58560

Subsystem: Cysteine Metabolism